Magnetospirillum_magneticum_AMB (FreilichLab/Supplementary_methanogenesis): Taurine and hypotaurine metabolism
Organism: Paramagnetospirillum magneticum
3 reactions and 3 genes.
The model file names no subsystems; reactions are grouped by the subsystem or pathway that their identifiers have in BiGG, VMH, KEGG or MetaCyc, so a group may be only a fragment of its pathway.

1. L-arginine:taurine amidinotransferase (rxn14301_c0), EC 2.1.4.1
   L-Arginine + Taurine <=> Taurocyamine + Ornithine  (cytosol_0)
   Genes: fig_6666666_883286_peg_3429

2. acetyl CoA phosphate acetyltransferase (rxn00173_c0), EC 2.3.1.8
   Phosphate + Acetyl-CoA <=> Acetylphosphate + CoA  (cytosol_0)
   Genes: fig_6666666_883286_peg_2706

3. ATP:acetate phosphotransferase (rxn00225_c0), EC 2.7.2.1, 2.7.2.15
   Acetate + ATP <=> ADP + Acetylphosphate  (cytosol_0)
   Genes: fig_6666666_883286_peg_2705

Genes: fig_6666666_883286_peg_3429, fig_6666666_883286_peg_2706, fig_6666666_883286_peg_2705